One subsystem of ModelinRefCondition_mlthf_c (bgoli/cbmpy-dev), a genome-scale metabolic model of an organism or community that the file does not name: 10 reactions.
The model file names no subsystems; reactions are grouped by the subsystem or pathway that their identifiers have in BiGG, VMH, KEGG or MetaCyc, so a group may be only a fragment of its pathway.

- NAD+ + H2O + Imidazole-4-acetaldehyde → 2 H+ + NADH + Imidazole-4-acetate in the cytosol. Imidazole acetaldeyde dehydrogenase (EC 1.2.1.3), no gene assigned.
- ATP + alpha-D-Ribose 5-phosphate ⇌ H+ + AMP + 5-Phospho-alpha-D-ribose 1-diphosphate in the cytosol. phosphoribosylpyrophosphate synthetase (EC 2.7.6.1), no gene assigned.
- ATP + 5-Phospho-alpha-D-ribose 1-diphosphate → Diphosphate + 1-(5-Phosphoribosyl)-ATP in the cytosol. ATP phosphoribosyltransferase (EC 2.4.2.17), no gene assigned.
- H2O + 1-(5-Phosphoribosyl)-ATP → H+ + Diphosphate + 1-(5-Phosphoribosyl)-AMP in the cytosol. phosphoribosyl-ATP pyrophosphatase (EC 3.6.1.31), no gene assigned.
- H2O + 1-(5-Phosphoribosyl)-AMP → 1-(5-Phosphoribosyl)-5-[(5-phosphoribosylamino)methylideneamino]imidazole-4-carboxamide in the cytosol. phosphoribosyl-AMP cyclohydrolase (EC 3.5.4.19), no gene assigned.
- L-Glutamine + 5-[(5-phospho-1-deoxyribulos-1-ylamino)methylideneamino]-1-(5-phosphoribosyl)imidazole-4-carboxamide → H+ + L-Glutamate + 5-Amino-1-(5-Phospho-D-ribosyl)imidazole-4-carboxamide + D-erythro-1-(Imidazol-4-yl)glycerol 3-phosphate in the cytosol. Imidazole-glycerol-3-phosphate synthase (EC 2.4.2.-, 4.1.3.-, 4.3.2.), no gene assigned.
- D-erythro-1-(Imidazol-4-yl)glycerol 3-phosphate → H2O + 3-(Imidazol-4-yl)-2-oxopropyl phosphate in the cytosol. imidazoleglycerol-phosphate dehydratase (EC 4.2.1.19), no gene assigned.
- L-Glutamate + 3-(Imidazol-4-yl)-2-oxopropyl phosphate → 2-Oxoglutarate + L-Histidinol phosphate in the cytosol. histidinol-phosphate transaminase (EC 2.6.1.9), no gene assigned.
- H2O + L-Histidinol phosphate → Phosphate + L-Histidinol in the cytosol. histidinol-phosphatase (EC 3.1.3.15), no gene assigned.
- 2 NAD+ + H2O + L-Histidinol → 3 H+ + 2 NADH + L-Histidine in the cytosol. histidinol dehydrogenase (EC 1.1.1.23), no gene assigned.

Subsystem: Histidine metabolism